One subsystem of blankName (saracardoso/Metabolic_Models), a genome-scale metabolic model of Homo sapiens: 37 reactions and 46 genes.

- 2-oxoadipate + CoA + NAD+ → CO2 + glutaryl-CoA + NADH in the mitochondria. MAR04239 (EC 1.2.4.2), encoded by DLD and OGDH and DLST. PMID 10676873. Closed in the default model.
- FAD + glutaryl-CoA → FADH2 + Trans-Delta-2-Glutaryl Coenzyme A in the mitochondria. Acyl Coenzyme A Dehydrogenase for Glutaryl Coenzyme A, Forming Trans-Delta-2-Glutaryl Coenzyme A, no gene assigned. PMID 16573641, 18348873, 16111821.
- H2O + Trans-Delta-2-Glutaryl Coenzyme A → 3-Hydroxy-Glutaryl Coenzyme A in the mitochondria. Acyl Coenzyme A Dehydrogenase for Glutaryl Coenzyme A, Forming 3-Hydroxy-Glutaryl Coenzyme A, no gene assigned. PMID 16573641, 18348873, 16111821.
- H2O + 3-Hydroxy-Glutaryl Coenzyme A → CoA + H+ + 3-Hydroxy-Glutarate in the mitochondria. Formation of 3-Hydroxy-Glutarate, no gene assigned. PMID 16573641, 18348873, 16111821.
- FAD + glutaryl-CoA → FADH2 + Glutaconyl Coenzyme A in the mitochondria. Formation of Glutaconyl Coenzyme A, no gene assigned. PMID 16573641, 18348873, 16111821, 15922108. Closed in the default model.
- H2O + Glutaconyl Coenzyme A → CoA + H+ + Glutaconate in the mitochondria. Formation of Glutaconic Acid, no gene assigned. PMID 16573641, 18348873, 16111821, 15922108. Closed in the default model.
- 2-oxoadipate + glutamate ⇌ AKG + L-2-aminoadipate in the cytosol. MAR04596 (EC 2.6.1.39), encoded by AADAT. PMID 8087205.
- AKG + N6,N6,N6-trimethyl-L-lysine + O2 → 3-hydroxy-N6,N6,N6-trimethyl-L-lysine + CO2 + succinate in the cytosol. MAR06979 (EC 1.14.11.8), encoded by TMLHE.
- 3-hydroxy-N6,N6,N6-trimethyl-L-lysine + H+ → 4-trimethylammoniobutanal + glycine in the cytosol. MAR06980 (EC 2.1.2.1), encoded by SHMT2.
- 4-trimethylammoniobutanal + H2O + NAD+ → gamma-butyrobetaine + 2 H+ + NADH in the cytosol. MAR06981 (EC 1.2.1.47), encoded by ALDH9A1.
- AKG + gamma-butyrobetaine + O2 → CO2 + L-carnitine + succinate in the cytosol. MAR06982 (EC 1.4.11.1), encoded by BBOX1. Closed in the default model.
- 2-oxoadipate + H+ + lipoamide → CO2 + S-glutaryldihydrolipoamide in the mitochondria. MAR04599 (EC 1.2.4.2), encoded by OGDH or DHTKD1 or OGDHL. PMID 10676873. Closed in the default model.
- CoA + S-glutaryldihydrolipoamide → dihydrolipoamide + glutaryl-CoA in the mitochondria. MAR06415 (EC 2.3.1.61), encoded by DLST. PMID 9620315. Closed in the default model.
- 1-piperideine-6-carboxylate + H+ + H2O → 2-aminoadipate 6-semialdehyde in the cytosol. MAR04740 (EC 1.14.17.1), no gene assigned. PMID 3443096, 3443096, 7759508, 7759508, 9763470, 3443096, 7759508, 3443096, 9763470, 7759508, 3443096, 9763470, 7759508, 9763470, 3443096, 9763470, 7759508, 3443096, 3443096, 9763470, 7759508, 9763470, 7759508, 3443096, 9763470, 7759508, 3443096, 9763470, 7759508, 9763470. Closed in the default model.
- 2-aminoadipate 6-semialdehyde + H2O + NAD+ → 2 H+ + L-2-aminoadipate + NADH in the cytosol. MAR04737 (EC 1.2.1.31), encoded by ALDH7A1. PMID 2160277.
- H2O + lysine + O2 → 6-amino-2-oxohexanoate + H+ + H2O2 + NH3 in the peroxisome. MAR08017, no gene assigned.
- 6-amino-2-oxohexanoate → delta1-piperideine-2-carboxylate + H2O in the peroxisome. MAR08018, no gene assigned.
- delta1-piperideine-2-carboxylate + H+ + NADH → L-pipecolate + NAD+ in the peroxisome. MAR08019, no gene assigned.
- L-pipecolate + O2 → 1-piperideine-6-carboxylate + H+ + H2O2 in the peroxisome. MAR08021 (EC 1.5.3.1, 1.5.3.7), encoded by PIPOX. Closed in the default model.
- [protein]-L-lysine + SAM → H+ + histone-N6-methyl-L-lysine + SAH in the nucleus. MAR08025 (EC 2.1.1.43), encoded by (KMT2C and KMT2B) or (KMT2C and KMT2D) or KMT2E or SETD1A or SUV39H1 or DOT1L or EZH2 or EZH1 or NSD2 or KMT5B or ASH1L or KMT2A or KMT5C or SETDB2 or SETD1B or SETDB1 or SETD7 or NSD3 or SUV39H2 or NSD1 or SETMAR or EHMT1 or SETD2 or KMT5A or EHMT2.
- histone-N6-methyl-L-lysine + SAM → [protein]-N6,N6-dimethyl-L-lysine + H+ + SAH in the nucleus. MAR08026 (EC 2.1.1.43), encoded by (KMT2C and KMT2B) or (KMT2C and KMT2D) or KMT2E or SETD1A or SUV39H1 or DOT1L or EZH2 or EZH1 or NSD2 or KMT5B or ASH1L or KMT2A or KMT5C or SETDB2 or SETD1B or SETDB1 or SETD7 or NSD3 or SUV39H2 or NSD1 or SETMAR or EHMT1 or SETD2 or KMT5A or EHMT2.
- [protein]-N6,N6-dimethyl-L-lysine + SAM → [protein]-N6,N6,N6-trimethyl-L-lysine + H+ + SAH in the nucleus. MAR08027 (EC 2.1.1.43), encoded by (KMT2C and KMT2B) or (KMT2C and KMT2D) or KMT2E or SETD1A or SUV39H1 or DOT1L or EZH2 or EZH1 or NSD2 or KMT5B or ASH1L or KMT2A or KMT5C or SETDB2 or SETD1B or SETDB1 or SETD7 or NSD3 or SUV39H2 or NSD1 or SETMAR or EHMT1 or SETD2 or KMT5A or EHMT2.
- [protein]-N6,N6,N6-trimethyl-L-lysine + H2O → H+ + N6,N6,N6-trimethyl-L-lysine + [protein] in the endoplasmic reticulum. MAR08029 (EC 3.4.21.89, 3.4.-.-), encoded by SPCS1 and SPCS2 and SPCS3 and SEC11A and SEC11C.
- 2-oxoadipate + H+ + NADH → NAD+ + 2-Hydroxyadipic Acid in the cytosol. Hydroxylation of 2-Oxoadipate (EC 1.1.1.172), no gene assigned. PMID 21962087. Closed in the default model.
- H2O + Acetyl-L-Lysine → acetate + lysine in the cytosol. Hydrolysis of Acetyl-Lysine (EC 3.5.1.17), no gene assigned. PMID 21962087. Closed in the default model.
- [protein] + lysine → [protein]-L-lysine + H2O in the cytosol. MAR06974, no gene assigned.
- [protein]-L-lysine + SAM → [protein]-N6-methyl-L-lysine + H+ + SAH in the cytosol. MAR06975 (EC 2.1.1.43), encoded by (KMT2C and KMT2B) or (KMT2C and KMT2D) or KMT2E or SETD1A or SUV39H1 or DOT1L or NSD2 or KMT5B or ASH1L or KMT2A or KMT5C or SETDB2 or SETD1B or SETDB1 or SETD7 or NSD3 or SUV39H2 or NSD1 or SETMAR or EHMT1 or SETD2 or KMT5A or SMYD3 or EHMT2.
- [protein]-N6-methyl-L-lysine + SAM → [protein]-N6,N6-dimethyl-L-lysine + H+ + SAH in the cytosol. MAR06976 (EC 2.1.1.43), encoded by (KMT2C and KMT2B) or (KMT2C and KMT2D) or KMT2E or SETD1A or SUV39H1 or DOT1L or NSD2 or KMT5B or ASH1L or KMT2A or KMT5C or SETDB2 or SETD1B or SETDB1 or SETD7 or NSD3 or SUV39H2 or NSD1 or SETMAR or EHMT1 or SETD2 or KMT5A or SMYD3 or EHMT2.
- [protein]-N6,N6-dimethyl-L-lysine + SAM → [protein]-N6,N6,N6-trimethyl-L-lysine + H+ + SAH in the cytosol. MAR06977 (EC 2.1.1.43), encoded by (KMT2C and KMT2B) or (KMT2C and KMT2D) or KMT2E or SETD1A or SUV39H1 or DOT1L or NSD2 or KMT5B or ASH1L or KMT2A or KMT5C or SETDB2 or SETD1B or SETDB1 or SETD7 or NSD3 or SUV39H2 or NSD1 or SETMAR or EHMT1 or SETD2 or KMT5A or SMYD3 or EHMT2.
- [protein]-N6,N6,N6-trimethyl-L-lysine + H2O → [protein] + H+ + N6,N6,N6-trimethyl-L-lysine in the cytosol. MAR06978 (EC 3.4.21.89, 3.4.-.-), encoded by SPCS1 and SPCS2 and SPCS3 and SEC11A and SEC11C.
- carbamoyl-phosphate + lysine ⇌ H+ + Pi + Homocitrulline in the cytosol. Formation of Homocitrulline (EC 2.1.3.8), no gene assigned. PMID 21962087.
- acetyl-CoA + lysine → CoA + H+ + Acetyl-L-Lysine in the mitochondria. Acetylation of Lysine, no gene assigned. PMID 21962087. Closed in the default model.
- AKG + H+ + lysine + NADPH → H2O + NADP+ + saccharopine in the mitochondria. MAR04288 (EC 1.5.1.8), encoded by AASS. Closed in the default model.
- H2O + NAD+ + saccharopine → 2-aminoadipate 6-semialdehyde + glutamate + H+ + NADH in the mitochondria. MAR04667 (EC 1.5.1.9), encoded by AASS or SCCPDH. PMID 235294, 4774398. Closed in the default model.
- 2-aminoadipate 6-semialdehyde + H2O + NAD+ → 2 H+ + L-2-aminoadipate + NADH in the mitochondria. MAR04739 (EC 1.2.1.31), encoded by ALDH7A1. Closed in the default model.
- 2-oxoadipate + glutamate → AKG + L-2-aminoadipate in the mitochondria. MAR04597 (EC 2.6.1.39), encoded by AADAT. PMID 8087205. Closed in the default model.
- H2O + NADP+ + saccharopine → 2-aminoadipate 6-semialdehyde + glutamate + H+ + NADPH in the mitochondria. MAR04668 (EC 1.5.1.10), encoded by AASS. PMID 2117549. Closed in the default model.

Subsystem: Lysine metabolism